Reactions with no subsystem in Saccharomyces cerevisiae S288C (part 58 of 121)
Subsystem of pcSecYeast_NG (edkerk/pcSecYeastSpecies), a genome-scale metabolic model of Saccharomyces cerevisiae S288C. It holds 21536 reactions and 874 genes.

12625. elongase I (3-oxotetradecanoyl-CoA)
   lauroyl-CoA + malonyl-CoA + H+ => CoA + CO2 + 3-oxotetradecanoyl-CoA  (endoplasmic reticulum membrane)
   Genes: ELO1

12626. B-ketoacyl-CoA reductase ((S)-3-hydroxytetradecanoyl-CoA)
   H+ + 3-oxotetradecanoyl-CoA + NADPH => NADP(+) + (S)-3-hydroxytetradecanoyl-CoA  (endoplasmic reticulum membrane)
   Genes: IFA38

12627. B-hydroxyacyl-CoA dehydratase (trans-tetradec-2-enoyl-CoA)
   (S)-3-hydroxytetradecanoyl-CoA => H2O + trans-tetradec-2-enoyl-CoA  (endoplasmic reticulum membrane)
   Genes: PHS1

12628. B-hydroxyacyl-CoA dehydratase (trans-tetradec-2-enoyl-CoA)
   H2O + trans-tetradec-2-enoyl-CoA => (S)-3-hydroxytetradecanoyl-CoA  (endoplasmic reticulum membrane)
   Genes: PHS1

12629. trans-2-enoyl-CoA reductase (n-C14:0CoA)
   H+ + NADPH + trans-tetradec-2-enoyl-CoA => myristoyl-CoA + NADP(+)  (endoplasmic reticulum membrane)
   Genes: TSC13

12630. elongase I (3-oxopalmitoyl-CoA)
   malonyl-CoA + H+ + myristoyl-CoA => CoA + CO2 + 3-oxopalmitoyl-CoA  (endoplasmic reticulum membrane)
   Genes: ELO1

12631. B-ketoacyl-CoA reductase ((S)-3-hydroxypalmitoyl-CoA)
   H+ + 3-oxopalmitoyl-CoA + NADPH => NADP(+) + (S)-3-hydroxypalmitoyl-CoA  (endoplasmic reticulum membrane)
   Genes: IFA38

12632. B-hydroxyacyl-CoA dehydratase (trans-hexadec-2-enoyl-CoA)
   (S)-3-hydroxypalmitoyl-CoA => H2O + trans-hexadec-2-enoyl-CoA  (endoplasmic reticulum membrane)
   Genes: PHS1

12633. B-hydroxyacyl-CoA dehydratase (trans-hexadec-2-enoyl-CoA)
   H2O + trans-hexadec-2-enoyl-CoA => (S)-3-hydroxypalmitoyl-CoA  (endoplasmic reticulum membrane)
   Genes: PHS1

12634. trans-2-enoyl-CoA reductase (n-C16:0CoA)
   H+ + NADPH + trans-hexadec-2-enoyl-CoA => palmitoyl-CoA + NADP(+)  (endoplasmic reticulum membrane)
   Genes: TSC13

12635. fatty-acid--CoA ligase (tetradecanoate), ER membrane
   myristoyl-CoA + AMP + diphosphate => CoA + ATP + myristate  (endoplasmic reticulum membrane)
   Genes: FAA4

12636. fatty-acid--CoA ligase (tetradecanoate), ER membrane
   CoA + ATP + myristate => myristoyl-CoA + AMP + diphosphate  (endoplasmic reticulum membrane)
   Genes: FAA4

12637. fatty-acid--CoA ligase (tetradecanoate), ER membrane
   myristoyl-CoA + AMP + diphosphate => CoA + ATP + myristate  (endoplasmic reticulum membrane)
   Genes: FAA1

12638. fatty-acid--CoA ligase (tetradecanoate), ER membrane
   CoA + ATP + myristate => myristoyl-CoA + AMP + diphosphate  (endoplasmic reticulum membrane)
   Genes: FAA1

12639. fatty-acid--CoA ligase (dodecanoate), ER membrane
   CoA + ATP + laurate => lauroyl-CoA + AMP + diphosphate  (endoplasmic reticulum membrane)
   Genes: FAA1

12640. fatty-acid--CoA ligase (dodecanoate), ER membrane
   lauroyl-CoA + AMP + diphosphate => CoA + ATP + laurate  (endoplasmic reticulum membrane)
   Genes: FAA1

12641. fatty-acid--CoA ligase (dodecanoate), lipid particle
   CoA + ATP + laurate => diphosphate + AMP + lauroyl-CoA  (lipid particle)
   Genes: FAA1

12642. fatty-acid--CoA ligase (dodecanoate), lipid particle
   diphosphate + AMP + lauroyl-CoA => CoA + ATP + laurate  (lipid particle)
   Genes: FAA1

12643. fatty-acid--CoA ligase (tetradecanoate), lipid particle
   CoA + ATP + myristate => diphosphate + AMP + myristoyl-CoA  (lipid particle)
   Genes: FAA4

12644. fatty-acid--CoA ligase (tetradecanoate), lipid particle
   diphosphate + AMP + myristoyl-CoA => CoA + ATP + myristate  (lipid particle)
   Genes: FAA4

12645. fatty-acid--CoA ligase (tetradecanoate), lipid particle
   CoA + ATP + myristate => diphosphate + AMP + myristoyl-CoA  (lipid particle)
   Genes: FAA1

12646. fatty-acid--CoA ligase (tetradecanoate), lipid particle
   diphosphate + AMP + myristoyl-CoA => CoA + ATP + myristate  (lipid particle)
   Genes: FAA1

12647. fatty-acid--CoA ligase (hexadecenoate), peroxisome
   CoA + ATP + palmitoleate => AMP + diphosphate + palmitoleoyl-CoA(4-)  (peroxisome)
   Genes: FAA2

12648. fatty-acid--CoA ligase (hexadecenoate), peroxisome
   AMP + diphosphate + palmitoleoyl-CoA(4-) => CoA + ATP + palmitoleate  (peroxisome)
   Genes: FAA2

12649. peroxisomal acyl-CoA thioesterase (16:1)
   H2O + palmitoleoyl-CoA(4-) => H+ + CoA + palmitoleate  (peroxisome)
   Genes: TES1

12650. acyl-CoA oxidase (palmitoleoyl-CoA)
   oxygen + palmitoleoyl-CoA(4-) => hydrogen peroxide + trans-2,cis-9-hexadecadienoyl-CoA  (peroxisome)
   Genes: POX1

12651. 2-enoyl-CoA hydratase (3-hydroxy-cis-hexadec-9-enoyl-CoA)
   H2O + trans-2,cis-9-hexadecadienoyl-CoA => (R)-3-hydroxy-cis-hexadec-9-enoyl-CoA  (peroxisome)
   Genes: FOX2

12652. 3-hydroxyacyl-CoA dehydrogenase (3-oxo-cis-hexadec-9-enoyl-CoA)
   NAD + (R)-3-hydroxy-cis-hexadec-9-enoyl-CoA => H+ + NADH + 3-oxo-cis-hexadec-9-enoyl-CoA  (peroxisome)
   Genes: FOX2

12653. acetyl-CoA C-acyltransferase (cis-tetradec-7-enoyl-CoA)
   CoA + 3-oxo-cis-hexadec-9-enoyl-CoA => acetyl-CoA + cis-tetradec-7-enoyl-CoA  (peroxisome)
   Genes: POT1

12654. acyl-CoA oxidase (cis-tetradec-7-enoyl-CoA)
   oxygen + cis-tetradec-7-enoyl-CoA => hydrogen peroxide + trans-2,cis-7-tetradecadienoyl-CoA  (peroxisome)
   Genes: POX1

12655. 2-enoyl-CoA hydratase (3-hydroxy-cis-tetradec-7-enoyl-CoA)
   H2O + trans-2,cis-7-tetradecadienoyl-CoA => (R)-3-hydroxy-cis-tetradec-7-enoyl-CoA  (peroxisome)
   Genes: FOX2

12656. 3-hydroxyacyl-CoA dehydrogenase (3-oxo-cis-tetradec-7-enoyl-CoA)
   NAD + (R)-3-hydroxy-cis-tetradec-7-enoyl-CoA => H+ + NADH + 3-oxo-cis-tetradec-7-enoyl-CoA  (peroxisome)
   Genes: FOX2

12657. acetyl-CoA C-acyltransferase (cis-dodec-5-enoyl-CoA)
   CoA + 3-oxo-cis-tetradec-7-enoyl-CoA => acetyl-CoA + cis-dodec-5-enoyl-CoA  (peroxisome)
   Genes: POT1

12658. acyl-CoA oxidase (cis-dodec-5-enoyl-CoA)
   oxygen + cis-dodec-5-enoyl-CoA => hydrogen peroxide + trans-2,cis-5-dodecadienoyl-CoA  (peroxisome)
   Genes: POX1

12659. 2-enoyl-CoA hydratase (3-hydroxy-cis-dodec-5-enoyl-CoA)
   H2O + trans-2,cis-5-dodecadienoyl-CoA => (R)-3-hydroxy-cis-dodec-5-enoyl-CoA  (peroxisome)
   Genes: FOX2

12660. 3-hydroxyacyl-CoA dehydrogenase (3-oxo-cis-dodec-5-enoyl-CoA)
   NAD + (R)-3-hydroxy-cis-dodec-5-enoyl-CoA => H+ + NADH + 3-oxo-cis-dodec-5-enoyl-CoA  (peroxisome)
   Genes: FOX2

12661. acetyl-CoA C-acyltransferase (cis-dec-3-enoyl-CoA)
   CoA + 3-oxo-cis-dodec-5-enoyl-CoA => acetyl-CoA + cis-dec-3-enoyl-CoA  (peroxisome)
   Genes: POT1

12662. delta3,delta2-enoyl-CoA isomerase (cis-dec-3-enoyl-CoA)
   cis-dec-3-enoyl-CoA => trans-dec-2-enoyl-CoA  (peroxisome)
   Genes: ECI1

12663. delta3,delta2-enoyl-CoA isomerase (trans-2,cis-5-dodecadienoyl-CoA)
   trans-2,cis-5-dodecadienoyl-CoA => trans-3,cis-5-dodecadienoyl-CoA  (peroxisome)
   Genes: ECI1

12664. delta(3,5)-delta(2,4)-dienoyl-CoA isomerase (trans-3,cis-5-dodecadienoyl-CoA)
   trans-3,cis-5-dodecadienoyl-CoA => trans-2,trans-4-dodecadienoyl-CoA  (peroxisome)
   Genes: DCI1

12665. 2,4-dienoyl-CoA reductase (trans-2,trans-4-dodecadienoyl-CoA)
   H+ + NADPH + trans-2,trans-4-dodecadienoyl-CoA => NADP(+) + trans-dodec-3-enoyl-CoA  (peroxisome)
   Genes: SPS19

12666. delta3,delta2-enoyl-CoA isomerase (trans-dodec-3-enoyl-CoA)
   trans-dodec-3-enoyl-CoA => trans-dodec-2-enoyl-CoA  (peroxisome)
   Genes: ECI1

12667. fatty-acid--CoA ligase (octadecenoate), peroxisome
   CoA + ATP + oleate => AMP + diphosphate + oleoyl-CoA  (peroxisome)
   Genes: FAA2

12668. fatty-acid--CoA ligase (octadecenoate), peroxisome
   AMP + diphosphate + oleoyl-CoA => CoA + ATP + oleate  (peroxisome)
   Genes: FAA2

12669. peroxisomal acyl-CoA thioesterase (18:1)
   H2O + oleoyl-CoA => H+ + CoA + oleate  (peroxisome)
   Genes: TES1

12670. acyl-CoA oxidase (oleoyl-CoA)
   oxygen + oleoyl-CoA => hydrogen peroxide + trans-2,cis-9-octadecadienoyl-CoA  (peroxisome)
   Genes: POX1

12671. 2-enoyl-CoA hydratase (3-hydroxy-cis-octadec-9-enoyl-CoA)
   H2O + trans-2,cis-9-octadecadienoyl-CoA => (R)-3-hydroxy-cis-octadec-9-enoyl-CoA  (peroxisome)
   Genes: FOX2

12672. 3-hydroxyacyl-CoA dehydrogenase (3-oxo-cis-octadec-9-enoyl-CoA)
   NAD + (R)-3-hydroxy-cis-octadec-9-enoyl-CoA => H+ + NADH + 3-oxo-cis-octadec-9-enoyl-CoA  (peroxisome)
   Genes: FOX2

12673. acetyl-CoA C-acyltransferase (cis-hexadec-7-enoyl-CoA)
   CoA + 3-oxo-cis-octadec-9-enoyl-CoA => acetyl-CoA + cis-hexadec-7-enoyl-CoA  (peroxisome)
   Genes: POT1

12674. acyl-CoA oxidase (cis-hexadec-7-enoyl-CoA)
   oxygen + cis-hexadec-7-enoyl-CoA => hydrogen peroxide + trans-2,cis-7-hexadecadienoyl-CoA  (peroxisome)
   Genes: POX1

12675. 2-enoyl-CoA hydratase (3-hydroxy-cis-hexadec-7-enoyl-CoA)
   H2O + trans-2,cis-7-hexadecadienoyl-CoA => (R)-3-hydroxy-cis-hexadec-7-enoyl-CoA  (peroxisome)
   Genes: FOX2

12676. 3-hydroxyacyl-CoA dehydrogenase (3-oxo-cis-hexadec-7-enoyl-CoA)
   NAD + (R)-3-hydroxy-cis-hexadec-7-enoyl-CoA => H+ + NADH + 3-oxo-cis-hexadec-7-enoyl-CoA  (peroxisome)
   Genes: FOX2

12677. acetyl-CoA C-acyltransferase (cis-tetradec-5-enoyl-CoA)
   CoA + 3-oxo-cis-hexadec-7-enoyl-CoA => acetyl-CoA + cis-tetradec-5-enoyl-CoA  (peroxisome)
   Genes: POT1

12678. acyl-CoA oxidase (cis-tetradec-5-enoyl-CoA)
   oxygen + cis-tetradec-5-enoyl-CoA => hydrogen peroxide + trans-2,cis-5-tetradecadienoyl-CoA  (peroxisome)
   Genes: POX1

12679. 2-enoyl-CoA hydratase (3-hydroxy-cis-tetradec-5-enoyl-CoA)
   H2O + trans-2,cis-5-tetradecadienoyl-CoA => (R)-3-hydroxy-cis-tetradec-5-enoyl-CoA  (peroxisome)
   Genes: FOX2

12680. 3-hydroxyacyl-CoA dehydrogenase (3-oxo-cis-tetradec-5-enoyl-CoA)
   NAD + (R)-3-hydroxy-cis-tetradec-5-enoyl-CoA => H+ + NADH + 3-oxo-cis-tetradec-5-enoyl-CoA  (peroxisome)
   Genes: FOX2

12681. acetyl-CoA C-acyltransferase (cis-dodec-3-enoyl-CoA)
   CoA + 3-oxo-cis-tetradec-5-enoyl-CoA => acetyl-CoA + cis-dodec-3-enoyl-CoA  (peroxisome)
   Genes: POT1

12682. delta3,delta2-enoyl-CoA isomerase (cis-dodec-3-enoyl-CoA)
   cis-dodec-3-enoyl-CoA => trans-dodec-2-enoyl-CoA  (peroxisome)
   Genes: ECI1

12683. delta3,delta2-enoyl-CoA isomerase (trans-2,cis-5-tetradecadienoyl-CoA)
   trans-2,cis-5-tetradecadienoyl-CoA => trans-3,cis-5-tetradecadienoyl-CoA  (peroxisome)
   Genes: ECI1

12684. delta(3,5)-delta(2,4)-dienoyl-CoA isomerase (trans-3,cis-5-tetradecadienoyl-CoA)
   trans-3,cis-5-tetradecadienoyl-CoA => trans-2,trans-4-tetradecadienoyl-CoA  (peroxisome)
   Genes: DCI1

12685. 2,4-dienoyl-CoA reductase (trans-2,trans-4-tetradecadienoyl-CoA)
   H+ + NADPH + trans-2,trans-4-tetradecadienoyl-CoA => NADP(+) + trans-tetradec-3-enoyl-CoA  (peroxisome)
   Genes: SPS19

12686. delta3,delta2-enoyl-CoA isomerase (trans-tetradec-3-enoyl-CoA)
   trans-tetradec-3-enoyl-CoA => trans-tetradec-2-enoyl-CoA  (peroxisome)
   Genes: ECI1

12687. fatty-acid--CoA ligase (arachidate), cell envelope
   ATP + CoA + arachidate => AMP + diphosphate + icosanoyl-CoA  (cell envelope)
   Genes: FAA3

12688. fatty-acid--CoA ligase (arachidate), cell envelope
   AMP + diphosphate + icosanoyl-CoA => ATP + CoA + arachidate  (cell envelope)
   Genes: FAA3

12689. fatty-acid--CoA ligase (behenate), cell envelope
   ATP + CoA + behenate => AMP + diphosphate + docosanoyl-CoA  (cell envelope)
   Genes: FAA3

12690. fatty-acid--CoA ligase (behenate), cell envelope
   AMP + diphosphate + docosanoyl-CoA => ATP + CoA + behenate  (cell envelope)
   Genes: FAA3

12691. fatty-acid--CoA ligase (lignoceric acid), cell envelope
   ATP + CoA + lignoceric acid => AMP + diphosphate + tetracosanoyl-CoA  (cell envelope)
   Genes: FAA3

12692. fatty-acid--CoA ligase (lignoceric acid), cell envelope
   AMP + diphosphate + tetracosanoyl-CoA => ATP + CoA + lignoceric acid  (cell envelope)
   Genes: FAA3

12693. fatty-acid--CoA ligase (cerotic acid), cell envelope
   ATP + CoA + cerotic acid => AMP + diphosphate + hexacosanoyl-CoA  (cell envelope)
   Genes: FAA3

12694. fatty-acid--CoA ligase (cerotic acid), cell envelope
   AMP + diphosphate + hexacosanoyl-CoA => ATP + CoA + cerotic acid  (cell envelope)
   Genes: FAA3

12695. fatty-acid--CoA ligase (behenate), lipid particle
   CoA + ATP + behenate => diphosphate + AMP + docosanoyl-CoA  (lipid particle)
   Genes: FAT1

12696. fatty-acid--CoA ligase (behenate), lipid particle
   diphosphate + AMP + docosanoyl-CoA => CoA + ATP + behenate  (lipid particle)
   Genes: FAT1

12697. fatty-acid--CoA ligase (lignoceric acid), lipid particle
   CoA + ATP + lignoceric acid => diphosphate + AMP + tetracosanoyl-CoA  (lipid particle)
   Genes: FAT1

12698. fatty-acid--CoA ligase (lignoceric acid), lipid particle
   diphosphate + AMP + tetracosanoyl-CoA => CoA + ATP + lignoceric acid  (lipid particle)
   Genes: FAT1

12699. PA phosphatase (1-16:0, 2-16:1), vacuolar membrane
   phosphatidate (1-16:0, 2-16:1) + H2O => phosphate + diglyceride (1-16:0, 2-16:1)  (vacuolar membrane)
   Genes: DPP1

12700. PA phosphatase (1-16:0, 2-18:1), vacuolar membrane
   H2O + phosphatidate (1-16:0, 2-18:1) => phosphate + diglyceride (1-16:0, 2-18:1)  (vacuolar membrane)
   Genes: DPP1

12701. PA phosphatase (1-16:1, 2-16:1), vacuolar membrane
   H2O + phosphatidate (1-16:1, 2-16:1) => phosphate + diglyceride (1-16:1, 2-16:1)  (vacuolar membrane)
   Genes: DPP1

12702. PA phosphatase (1-16:1, 2-18:1), vacuolar membrane
   H2O + phosphatidate (1-16:1, 2-18:1) => phosphate + diglyceride (1-16:1, 2-18:1)  (vacuolar membrane)
   Genes: DPP1

12703. PA phosphatase (1-18:0, 2-16:1), vacuolar membrane
   H2O + phosphatidate (1-18:0, 2-16:1) => phosphate + diglyceride (1-18:0, 2-16:1)  (vacuolar membrane)
   Genes: DPP1

12704. PA phosphatase (1-18:0, 2-18:1), vacuolar membrane
   H2O + phosphatidate (1-18:0, 2-18:1) => phosphate + diglyceride (1-18:0, 2-18:1)  (vacuolar membrane)
   Genes: DPP1

12705. PA phosphatase (1-18:1, 2-16:1), vacuolar membrane
   H2O + phosphatidate (1-18:1, 2-16:1) => phosphate + diglyceride (1-18:1, 2-16:1)  (vacuolar membrane)
   Genes: DPP1

12706. PA phosphatase (1-18:1, 2-18:1), vacuolar membrane
   H2O + phosphatidate (1-18:1, 2-18:1) => phosphate + diglyceride (1-18:1, 2-18:1)  (vacuolar membrane)
   Genes: DPP1

12707. PA phosphatase (1-16:0, 2-16:1), Golgi membrane
   phosphatidate (1-16:0, 2-16:1) + H2O => phosphate + diglyceride (1-16:0, 2-16:1)  (Golgi membrane)
   Genes: LPP1

12708. PA phosphatase (1-16:0, 2-18:1), Golgi membrane
   H2O + phosphatidate (1-16:0, 2-18:1) => phosphate + diglyceride (1-16:0, 2-18:1)  (Golgi membrane)
   Genes: LPP1

12709. PA phosphatase (1-16:1, 2-16:1), Golgi membrane
   H2O + phosphatidate (1-16:1, 2-16:1) => phosphate + diglyceride (1-16:1, 2-16:1)  (Golgi membrane)
   Genes: LPP1

12710. PA phosphatase (1-16:1, 2-18:1), Golgi membrane
   H2O + phosphatidate (1-16:1, 2-18:1) => phosphate + diglyceride (1-16:1, 2-18:1)  (Golgi membrane)
   Genes: LPP1

12711. PA phosphatase (1-18:0, 2-16:1), Golgi membrane
   H2O + phosphatidate (1-18:0, 2-16:1) => phosphate + diglyceride (1-18:0, 2-16:1)  (Golgi membrane)
   Genes: LPP1

12712. PA phosphatase (1-18:0, 2-18:1), Golgi membrane
   H2O + phosphatidate (1-18:0, 2-18:1) => phosphate + diglyceride (1-18:0, 2-18:1)  (Golgi membrane)
   Genes: LPP1

12713. PA phosphatase (1-18:1, 2-16:1), Golgi membrane
   H2O + phosphatidate (1-18:1, 2-16:1) => phosphate + diglyceride (1-18:1, 2-16:1)  (Golgi membrane)
   Genes: LPP1

12714. PA phosphatase (1-18:1, 2-18:1), Golgi membrane
   H2O + phosphatidate (1-18:1, 2-18:1) => phosphate + diglyceride (1-18:1, 2-18:1)  (Golgi membrane)
   Genes: LPP1

12715. CDP-diacylglycerol synthase (1-16:0, 2-16:1), mitochondrial membrane
   phosphatidate (1-16:0, 2-16:1) + CTP + H+ => diphosphate + CDP-diacylglycerol (1-16:0, 2-16:1)  (mitochondrial membrane)
   Genes: CDS1

12716. CDP-diacylglycerol synthase (1-16:0, 2-16:1), mitochondrial membrane
   diphosphate + CDP-diacylglycerol (1-16:0, 2-16:1) => phosphatidate (1-16:0, 2-16:1) + CTP + H+  (mitochondrial membrane)
   Genes: CDS1

12717. CDP-diacylglycerol synthase (1-16:1, 2-16:1), mitochondrial membrane
   CTP + H+ + phosphatidate (1-16:1, 2-16:1) => diphosphate + CDP-diacylglycerol (1-16:1, 2-16:1)  (mitochondrial membrane)
   Genes: CDS1

12718. CDP-diacylglycerol synthase (1-16:1, 2-16:1), mitochondrial membrane
   diphosphate + CDP-diacylglycerol (1-16:1, 2-16:1) => CTP + H+ + phosphatidate (1-16:1, 2-16:1)  (mitochondrial membrane)
   Genes: CDS1

12719. CDP-diacylglycerol synthase (1-18:0, 2-16:1), mitochondrial membrane
   CTP + H+ + phosphatidate (1-18:0, 2-16:1) => diphosphate + CDP-diacylglycerol (1-18:0, 2-16:1)  (mitochondrial membrane)
   Genes: CDS1

12720. CDP-diacylglycerol synthase (1-18:0, 2-16:1), mitochondrial membrane
   diphosphate + CDP-diacylglycerol (1-18:0, 2-16:1) => CTP + H+ + phosphatidate (1-18:0, 2-16:1)  (mitochondrial membrane)
   Genes: CDS1

12721. CDP-diacylglycerol synthase (1-18:1, 2-16:1), mitochondrial membrane
   CTP + H+ + phosphatidate (1-18:1, 2-16:1) => diphosphate + CDP-diacylglycerol (1-18:1, 2-16:1)  (mitochondrial membrane)
   Genes: CDS1

12722. CDP-diacylglycerol synthase (1-18:1, 2-16:1), mitochondrial membrane
   diphosphate + CDP-diacylglycerol (1-18:1, 2-16:1) => CTP + H+ + phosphatidate (1-18:1, 2-16:1)  (mitochondrial membrane)
   Genes: CDS1

12723. CDP-diacylglycerol synthase (1-16:0, 2-18:1), mitochondrial membrane
   CTP + H+ + phosphatidate (1-16:0, 2-18:1) => diphosphate + CDP-diacylglycerol (1-16:0, 2-18:1)  (mitochondrial membrane)
   Genes: CDS1

12724. CDP-diacylglycerol synthase (1-16:0, 2-18:1), mitochondrial membrane
   diphosphate + CDP-diacylglycerol (1-16:0, 2-18:1) => CTP + H+ + phosphatidate (1-16:0, 2-18:1)  (mitochondrial membrane)
   Genes: CDS1

12725. CDP-diacylglycerol synthase (1-16:1, 2-18:1), mitochondrial membrane
   CTP + H+ + phosphatidate (1-16:1, 2-18:1) => diphosphate + CDP-diacylglycerol (1-16:1, 2-18:1)  (mitochondrial membrane)
   Genes: CDS1

12726. CDP-diacylglycerol synthase (1-16:1, 2-18:1), mitochondrial membrane
   diphosphate + CDP-diacylglycerol (1-16:1, 2-18:1) => CTP + H+ + phosphatidate (1-16:1, 2-18:1)  (mitochondrial membrane)
   Genes: CDS1

12727. phosphatidylglycerolphosphate synthase (1-16:1, 2-18:1), mitochondrial membrane
   CDP-diacylglycerol (1-16:1, 2-18:1) + glycerol 3-phosphate => H+ + CMP + 3-(3-sn-phosphatidyl)-sn-glycerol 1-phosphate (1-16:1, 2-18:1)  (mitochondrial membrane)
   Genes: PGS1

12728. PGP phosphatase (1-16:1, 2-18:1), mitochondrial membrane
   3-(3-sn-phosphatidyl)-sn-glycerol 1-phosphate (1-16:1, 2-18:1) + H2O => phosphate + phosphatidylglycerol (1-16:1, 2-18:1)  (mitochondrial membrane)
   Genes: GEP4

12729. CL synthase (1-16:0, 2-16:1, 3-16:1, 4-18:1), mitochondrial membrane
   CDP-diacylglycerol (1-16:0, 2-16:1) + phosphatidylglycerol (1-16:1, 2-18:1) => H+ + CMP + cardiolipin (1-16:0, 2-16:1, 3-16:1, 4-18:1)  (mitochondrial membrane)
   Genes: CRD1

12730. CL (1-16:0, 2-16:1, 3-16:1, 4-18:1) phospholipase (1-position), mitochondrial membrane
   H2O + cardiolipin (1-16:0, 2-16:1, 3-16:1, 4-18:1) => H+ + palmitate + monolysocardiolipin (2-16:1, 3-16:1, 4-18:1)  (mitochondrial membrane)
   Genes: CLD1

12731. MLCL (2-16:1, 3-16:1, 4-18:1):PC (1-16:0, 2-16:1) acyltransferase, mitochondrial membrane
   monolysocardiolipin (2-16:1, 3-16:1, 4-18:1) + phosphatidylcholine (1-16:0, 2-16:1) => cardiolipin (1-16:1, 2-16:1, 3-16:1, 4-18:1) + 1-acylglycerophosphocholine (16:0)  (mitochondrial membrane)
   Genes: TAZ1

12732. MLCL (2-16:1, 3-16:1, 4-18:1):PC (1-16:0, 2-16:1) acyltransferase, mitochondrial membrane
   cardiolipin (1-16:1, 2-16:1, 3-16:1, 4-18:1) + 1-acylglycerophosphocholine (16:0) => monolysocardiolipin (2-16:1, 3-16:1, 4-18:1) + phosphatidylcholine (1-16:0, 2-16:1)  (mitochondrial membrane)
   Genes: TAZ1

12733. MLCL (2-16:1, 3-16:1, 4-18:1):PC (1-16:1, 2-16:1) acyltransferase, mitochondrial membrane
   monolysocardiolipin (2-16:1, 3-16:1, 4-18:1) + phosphatidylcholine (1-16:1, 2-16:1) => cardiolipin (1-16:1, 2-16:1, 3-16:1, 4-18:1) + 1-acylglycerophosphocholine (16:1)  (mitochondrial membrane)
   Genes: TAZ1

12734. MLCL (2-16:1, 3-16:1, 4-18:1):PC (1-16:1, 2-16:1) acyltransferase, mitochondrial membrane
   cardiolipin (1-16:1, 2-16:1, 3-16:1, 4-18:1) + 1-acylglycerophosphocholine (16:1) => monolysocardiolipin (2-16:1, 3-16:1, 4-18:1) + phosphatidylcholine (1-16:1, 2-16:1)  (mitochondrial membrane)
   Genes: TAZ1

12735. MLCL (2-16:1, 3-16:1, 4-18:1):PC (1-18:0, 2-16:1) acyltransferase, mitochondrial membrane
   monolysocardiolipin (2-16:1, 3-16:1, 4-18:1) + phosphatidylcholine (1-18:0, 2-16:1) => cardiolipin (1-16:1, 2-16:1, 3-16:1, 4-18:1) + 1-acylglycerophosphocholine (18:0)  (mitochondrial membrane)
   Genes: TAZ1

12736. MLCL (2-16:1, 3-16:1, 4-18:1):PC (1-18:0, 2-16:1) acyltransferase, mitochondrial membrane
   cardiolipin (1-16:1, 2-16:1, 3-16:1, 4-18:1) + 1-acylglycerophosphocholine (18:0) => monolysocardiolipin (2-16:1, 3-16:1, 4-18:1) + phosphatidylcholine (1-18:0, 2-16:1)  (mitochondrial membrane)
   Genes: TAZ1

12737. MLCL (2-16:1, 3-16:1, 4-18:1):PC (1-18:1, 2-16:1) acyltransferase, mitochondrial membrane
   monolysocardiolipin (2-16:1, 3-16:1, 4-18:1) + phosphatidylcholine (1-18:1, 2-16:1) => cardiolipin (1-16:1, 2-16:1, 3-16:1, 4-18:1) + 1-acylglycerophosphocholine (18:1)  (mitochondrial membrane)
   Genes: TAZ1

12738. MLCL (2-16:1, 3-16:1, 4-18:1):PC (1-18:1, 2-16:1) acyltransferase, mitochondrial membrane
   cardiolipin (1-16:1, 2-16:1, 3-16:1, 4-18:1) + 1-acylglycerophosphocholine (18:1) => monolysocardiolipin (2-16:1, 3-16:1, 4-18:1) + phosphatidylcholine (1-18:1, 2-16:1)  (mitochondrial membrane)
   Genes: TAZ1

12739. MLCL (2-16:1, 3-16:1, 4-18:1):PC (1-16:0, 2-18:1) acyltransferase, mitochondrial membrane
   monolysocardiolipin (2-16:1, 3-16:1, 4-18:1) + phosphatidylcholine (1-16:0, 2-18:1) => cardiolipin (1-18:1, 2-16:1, 3-16:1, 4-18:1) + 1-acylglycerophosphocholine (16:0)  (mitochondrial membrane)
   Genes: TAZ1

12740. MLCL (2-16:1, 3-16:1, 4-18:1):PC (1-16:0, 2-18:1) acyltransferase, mitochondrial membrane
   cardiolipin (1-18:1, 2-16:1, 3-16:1, 4-18:1) + 1-acylglycerophosphocholine (16:0) => monolysocardiolipin (2-16:1, 3-16:1, 4-18:1) + phosphatidylcholine (1-16:0, 2-18:1)  (mitochondrial membrane)
   Genes: TAZ1

12741. MLCL (2-16:1, 3-16:1, 4-18:1):PC (1-16:1, 2-18:1) acyltransferase, mitochondrial membrane
   monolysocardiolipin (2-16:1, 3-16:1, 4-18:1) + phosphatidylcholine (1-16:1, 2-18:1) => cardiolipin (1-18:1, 2-16:1, 3-16:1, 4-18:1) + 1-acylglycerophosphocholine (16:1)  (mitochondrial membrane)
   Genes: TAZ1

12742. MLCL (2-16:1, 3-16:1, 4-18:1):PC (1-16:1, 2-18:1) acyltransferase, mitochondrial membrane
   cardiolipin (1-18:1, 2-16:1, 3-16:1, 4-18:1) + 1-acylglycerophosphocholine (16:1) => monolysocardiolipin (2-16:1, 3-16:1, 4-18:1) + phosphatidylcholine (1-16:1, 2-18:1)  (mitochondrial membrane)
   Genes: TAZ1

12743. MLCL (2-16:1, 3-16:1, 4-18:1):PC (1-18:0, 2-18:1) acyltransferase, mitochondrial membrane
   monolysocardiolipin (2-16:1, 3-16:1, 4-18:1) + phosphatidylcholine (1-18:0, 2-18:1) => cardiolipin (1-18:1, 2-16:1, 3-16:1, 4-18:1) + 1-acylglycerophosphocholine (18:0)  (mitochondrial membrane)
   Genes: TAZ1

12744. MLCL (2-16:1, 3-16:1, 4-18:1):PC (1-18:0, 2-18:1) acyltransferase, mitochondrial membrane
   cardiolipin (1-18:1, 2-16:1, 3-16:1, 4-18:1) + 1-acylglycerophosphocholine (18:0) => monolysocardiolipin (2-16:1, 3-16:1, 4-18:1) + phosphatidylcholine (1-18:0, 2-18:1)  (mitochondrial membrane)
   Genes: TAZ1

12745. MLCL (2-16:1, 3-16:1, 4-18:1):PC (1-18:1, 2-18:1) acyltransferase, mitochondrial membrane
   monolysocardiolipin (2-16:1, 3-16:1, 4-18:1) + phosphatidylcholine (1-18:1, 2-18:1) => cardiolipin (1-18:1, 2-16:1, 3-16:1, 4-18:1) + 1-acylglycerophosphocholine (18:1)  (mitochondrial membrane)
   Genes: TAZ1

12746. MLCL (2-16:1, 3-16:1, 4-18:1):PC (1-18:1, 2-18:1) acyltransferase, mitochondrial membrane
   cardiolipin (1-18:1, 2-16:1, 3-16:1, 4-18:1) + 1-acylglycerophosphocholine (18:1) => monolysocardiolipin (2-16:1, 3-16:1, 4-18:1) + phosphatidylcholine (1-18:1, 2-18:1)  (mitochondrial membrane)
   Genes: TAZ1

12747. MLCL (2-16:1, 3-16:0, 4-16:1):PC (1-18:1, 2-18:1) acyltransferase, mitochondrial membrane
   monolysocardiolipin (2-16:1, 3-16:0, 4-16:1) + phosphatidylcholine (1-18:1, 2-18:1) => cardiolipin (1-18:1, 2-16:1, 3-16:0, 4-16:1) + 1-acylglycerophosphocholine (18:1)  (mitochondrial membrane)
   Genes: TAZ1

12748. CL (1-18:1, 2-16:1, 3-16:0, 4-16:1) phospholipase (3-position), mitochondrial membrane
   H2O + cardiolipin (1-18:1, 2-16:1, 3-16:0, 4-16:1) => H+ + palmitate + monolysocardiolipin (1-18:1, 2-16:1, 4-16:1)  (mitochondrial membrane)
   Genes: CLD1

12749. MLCL (1-18:1, 2-16:1, 4-16:1):PC (1-16:0, 2-16:1) acyltransferase, mitochondrial membrane
   monolysocardiolipin (1-18:1, 2-16:1, 4-16:1) + phosphatidylcholine (1-16:0, 2-16:1) => cardiolipin (1-18:1, 2-16:1, 3-16:1, 4-16:1) + 1-acylglycerophosphocholine (16:0)  (mitochondrial membrane)
   Genes: TAZ1

12750. MLCL (2-16:1, 3-16:1, 4-16:1):PC (1-16:0, 2-18:1) acyltransferase, mitochondrial membrane
   cardiolipin (1-18:1, 2-16:1, 3-16:1, 4-16:1) + 1-acylglycerophosphocholine (16:0) => monolysocardiolipin (2-16:1, 3-16:1, 4-16:1) + phosphatidylcholine (1-16:0, 2-18:1)  (mitochondrial membrane)
   Genes: TAZ1

12751. MLCL (2-16:1, 3-16:1, 4-16:1):PC (1-16:0, 2-16:1) acyltransferase, mitochondrial membrane
   monolysocardiolipin (2-16:1, 3-16:1, 4-16:1) + phosphatidylcholine (1-16:0, 2-16:1) => cardiolipin (1-16:1, 2-16:1, 3-16:1, 4-16:1) + 1-acylglycerophosphocholine (16:0)  (mitochondrial membrane)
   Genes: TAZ1

12752. MLCL (2-16:1, 3-16:1, 4-16:1):PC (1-16:0, 2-16:1) acyltransferase, mitochondrial membrane
   cardiolipin (1-16:1, 2-16:1, 3-16:1, 4-16:1) + 1-acylglycerophosphocholine (16:0) => monolysocardiolipin (2-16:1, 3-16:1, 4-16:1) + phosphatidylcholine (1-16:0, 2-16:1)  (mitochondrial membrane)
   Genes: TAZ1

12753. MLCL (2-16:1, 3-16:1, 4-16:1):PC (1-16:1, 2-16:1) acyltransferase, mitochondrial membrane
   monolysocardiolipin (2-16:1, 3-16:1, 4-16:1) + phosphatidylcholine (1-16:1, 2-16:1) => cardiolipin (1-16:1, 2-16:1, 3-16:1, 4-16:1) + 1-acylglycerophosphocholine (16:1)  (mitochondrial membrane)
   Genes: TAZ1

12754. MLCL (2-16:1, 3-16:1, 4-16:1):PC (1-16:1, 2-16:1) acyltransferase, mitochondrial membrane
   cardiolipin (1-16:1, 2-16:1, 3-16:1, 4-16:1) + 1-acylglycerophosphocholine (16:1) => monolysocardiolipin (2-16:1, 3-16:1, 4-16:1) + phosphatidylcholine (1-16:1, 2-16:1)  (mitochondrial membrane)
   Genes: TAZ1

12755. MLCL (2-16:1, 3-16:1, 4-16:1):PC (1-18:0, 2-16:1) acyltransferase, mitochondrial membrane
   monolysocardiolipin (2-16:1, 3-16:1, 4-16:1) + phosphatidylcholine (1-18:0, 2-16:1) => cardiolipin (1-16:1, 2-16:1, 3-16:1, 4-16:1) + 1-acylglycerophosphocholine (18:0)  (mitochondrial membrane)
   Genes: TAZ1

12756. MLCL (2-16:1, 3-16:1, 4-16:1):PC (1-18:0, 2-16:1) acyltransferase, mitochondrial membrane
   cardiolipin (1-16:1, 2-16:1, 3-16:1, 4-16:1) + 1-acylglycerophosphocholine (18:0) => monolysocardiolipin (2-16:1, 3-16:1, 4-16:1) + phosphatidylcholine (1-18:0, 2-16:1)  (mitochondrial membrane)
   Genes: TAZ1

12757. MLCL (2-16:1, 3-16:1, 4-16:1):PC (1-18:1, 2-16:1) acyltransferase, mitochondrial membrane
   monolysocardiolipin (2-16:1, 3-16:1, 4-16:1) + phosphatidylcholine (1-18:1, 2-16:1) => cardiolipin (1-16:1, 2-16:1, 3-16:1, 4-16:1) + 1-acylglycerophosphocholine (18:1)  (mitochondrial membrane)
   Genes: TAZ1

12758. MLCL (2-16:1, 3-16:1, 4-16:1):PC (1-18:1, 2-16:1) acyltransferase, mitochondrial membrane
   cardiolipin (1-16:1, 2-16:1, 3-16:1, 4-16:1) + 1-acylglycerophosphocholine (18:1) => monolysocardiolipin (2-16:1, 3-16:1, 4-16:1) + phosphatidylcholine (1-18:1, 2-16:1)  (mitochondrial membrane)
   Genes: TAZ1

12759. MLCL (2-16:1, 3-16:1, 4-16:1):PC (1-16:0, 2-18:1) acyltransferase, mitochondrial membrane
   monolysocardiolipin (2-16:1, 3-16:1, 4-16:1) + phosphatidylcholine (1-16:0, 2-18:1) => cardiolipin (1-18:1, 2-16:1, 3-16:1, 4-16:1) + 1-acylglycerophosphocholine (16:0)  (mitochondrial membrane)
   Genes: TAZ1

12760. MLCL (2-16:1, 3-16:1, 4-16:1):PC (1-16:1, 2-18:1) acyltransferase, mitochondrial membrane
   cardiolipin (1-18:1, 2-16:1, 3-16:1, 4-16:1) + 1-acylglycerophosphocholine (16:1) => monolysocardiolipin (2-16:1, 3-16:1, 4-16:1) + phosphatidylcholine (1-16:1, 2-18:1)  (mitochondrial membrane)
   Genes: TAZ1

12761. MLCL (2-16:1, 3-16:1, 4-16:1):PC (1-16:1, 2-18:1) acyltransferase, mitochondrial membrane
   monolysocardiolipin (2-16:1, 3-16:1, 4-16:1) + phosphatidylcholine (1-16:1, 2-18:1) => cardiolipin (1-18:1, 2-16:1, 3-16:1, 4-16:1) + 1-acylglycerophosphocholine (16:1)  (mitochondrial membrane)
   Genes: TAZ1

12762. MLCL (2-16:1, 3-16:1, 4-16:1):PC (1-18:0, 2-18:1) acyltransferase, mitochondrial membrane
   cardiolipin (1-18:1, 2-16:1, 3-16:1, 4-16:1) + 1-acylglycerophosphocholine (18:0) => monolysocardiolipin (2-16:1, 3-16:1, 4-16:1) + phosphatidylcholine (1-18:0, 2-18:1)  (mitochondrial membrane)
   Genes: TAZ1

12763. MLCL (2-16:1, 3-16:1, 4-16:1):PC (1-18:0, 2-18:1) acyltransferase, mitochondrial membrane
   monolysocardiolipin (2-16:1, 3-16:1, 4-16:1) + phosphatidylcholine (1-18:0, 2-18:1) => cardiolipin (1-18:1, 2-16:1, 3-16:1, 4-16:1) + 1-acylglycerophosphocholine (18:0)  (mitochondrial membrane)
   Genes: TAZ1

12764. MLCL (2-16:1, 3-16:1, 4-16:1):PC (1-18:1, 2-18:1) acyltransferase, mitochondrial membrane
   cardiolipin (1-18:1, 2-16:1, 3-16:1, 4-16:1) + 1-acylglycerophosphocholine (18:1) => monolysocardiolipin (2-16:1, 3-16:1, 4-16:1) + phosphatidylcholine (1-18:1, 2-18:1)  (mitochondrial membrane)
   Genes: TAZ1

12765. MLCL (2-16:1, 3-16:1, 4-16:1):PC (1-18:1, 2-18:1) acyltransferase, mitochondrial membrane
   monolysocardiolipin (2-16:1, 3-16:1, 4-16:1) + phosphatidylcholine (1-18:1, 2-18:1) => cardiolipin (1-18:1, 2-16:1, 3-16:1, 4-16:1) + 1-acylglycerophosphocholine (18:1)  (mitochondrial membrane)
   Genes: TAZ1

12766. MLCL (1-18:1, 2-16:1, 4-16:1):PC (1-16:0, 2-16:1) acyltransferase, mitochondrial membrane
   cardiolipin (1-18:1, 2-16:1, 3-16:1, 4-16:1) + 1-acylglycerophosphocholine (16:0) => monolysocardiolipin (1-18:1, 2-16:1, 4-16:1) + phosphatidylcholine (1-16:0, 2-16:1)  (mitochondrial membrane)
   Genes: TAZ1

12767. MLCL (1-18:1, 2-16:1, 4-16:1):PC (1-16:1, 2-16:1) acyltransferase, mitochondrial membrane
   monolysocardiolipin (1-18:1, 2-16:1, 4-16:1) + phosphatidylcholine (1-16:1, 2-16:1) => cardiolipin (1-18:1, 2-16:1, 3-16:1, 4-16:1) + 1-acylglycerophosphocholine (16:1)  (mitochondrial membrane)
   Genes: TAZ1

12768. MLCL (1-18:1, 2-16:1, 4-16:1):PC (1-16:1, 2-16:1) acyltransferase, mitochondrial membrane
   cardiolipin (1-18:1, 2-16:1, 3-16:1, 4-16:1) + 1-acylglycerophosphocholine (16:1) => monolysocardiolipin (1-18:1, 2-16:1, 4-16:1) + phosphatidylcholine (1-16:1, 2-16:1)  (mitochondrial membrane)
   Genes: TAZ1

12769. MLCL (1-18:1, 2-16:1, 4-16:1):PC (1-18:0, 2-16:1) acyltransferase, mitochondrial membrane
   monolysocardiolipin (1-18:1, 2-16:1, 4-16:1) + phosphatidylcholine (1-18:0, 2-16:1) => cardiolipin (1-18:1, 2-16:1, 3-16:1, 4-16:1) + 1-acylglycerophosphocholine (18:0)  (mitochondrial membrane)
   Genes: TAZ1

12770. MLCL (1-18:1, 2-16:1, 4-16:1):PC (1-18:0, 2-16:1) acyltransferase, mitochondrial membrane
   cardiolipin (1-18:1, 2-16:1, 3-16:1, 4-16:1) + 1-acylglycerophosphocholine (18:0) => monolysocardiolipin (1-18:1, 2-16:1, 4-16:1) + phosphatidylcholine (1-18:0, 2-16:1)  (mitochondrial membrane)
   Genes: TAZ1

12771. MLCL (1-18:1, 2-16:1, 4-16:1):PC (1-18:1, 2-16:1) acyltransferase, mitochondrial membrane
   monolysocardiolipin (1-18:1, 2-16:1, 4-16:1) + phosphatidylcholine (1-18:1, 2-16:1) => cardiolipin (1-18:1, 2-16:1, 3-16:1, 4-16:1) + 1-acylglycerophosphocholine (18:1)  (mitochondrial membrane)
   Genes: TAZ1

12772. MLCL (1-18:1, 2-16:1, 4-16:1):PC (1-18:1, 2-16:1) acyltransferase, mitochondrial membrane
   cardiolipin (1-18:1, 2-16:1, 3-16:1, 4-16:1) + 1-acylglycerophosphocholine (18:1) => monolysocardiolipin (1-18:1, 2-16:1, 4-16:1) + phosphatidylcholine (1-18:1, 2-16:1)  (mitochondrial membrane)
   Genes: TAZ1

12773. MLCL (1-18:1, 2-16:1, 4-16:1):PC (1-16:0, 2-18:1) acyltransferase, mitochondrial membrane
   monolysocardiolipin (1-18:1, 2-16:1, 4-16:1) + phosphatidylcholine (1-16:0, 2-18:1) => cardiolipin (1-18:1, 2-16:1, 3-18:1, 4-16:1) + 1-acylglycerophosphocholine (16:0)  (mitochondrial membrane)
   Genes: TAZ1

12774. MLCL (2-16:1, 3-18:1, 4-16:1):PC (1-16:0, 2-18:1) acyltransferase, mitochondrial membrane
   cardiolipin (1-18:1, 2-16:1, 3-18:1, 4-16:1) + 1-acylglycerophosphocholine (16:0) => monolysocardiolipin (2-16:1, 3-18:1, 4-16:1) + phosphatidylcholine (1-16:0, 2-18:1)  (mitochondrial membrane)
   Genes: TAZ1

12775. MLCL (2-16:1, 3-18:1, 4-16:1):PC (1-16:0, 2-16:1) acyltransferase, mitochondrial membrane
   monolysocardiolipin (2-16:1, 3-18:1, 4-16:1) + phosphatidylcholine (1-16:0, 2-16:1) => cardiolipin (1-16:1, 2-16:1, 3-18:1, 4-16:1) + 1-acylglycerophosphocholine (16:0)  (mitochondrial membrane)
   Genes: TAZ1

12776. MLCL (2-16:1, 3-18:1, 4-16:1):PC (1-16:0, 2-16:1) acyltransferase, mitochondrial membrane
   cardiolipin (1-16:1, 2-16:1, 3-18:1, 4-16:1) + 1-acylglycerophosphocholine (16:0) => monolysocardiolipin (2-16:1, 3-18:1, 4-16:1) + phosphatidylcholine (1-16:0, 2-16:1)  (mitochondrial membrane)
   Genes: TAZ1

12777. MLCL (2-16:1, 3-18:1, 4-16:1):PC (1-16:1, 2-16:1) acyltransferase, mitochondrial membrane
   monolysocardiolipin (2-16:1, 3-18:1, 4-16:1) + phosphatidylcholine (1-16:1, 2-16:1) => cardiolipin (1-16:1, 2-16:1, 3-18:1, 4-16:1) + 1-acylglycerophosphocholine (16:1)  (mitochondrial membrane)
   Genes: TAZ1

12778. MLCL (2-16:1, 3-18:1, 4-16:1):PC (1-16:1, 2-16:1) acyltransferase, mitochondrial membrane
   cardiolipin (1-16:1, 2-16:1, 3-18:1, 4-16:1) + 1-acylglycerophosphocholine (16:1) => monolysocardiolipin (2-16:1, 3-18:1, 4-16:1) + phosphatidylcholine (1-16:1, 2-16:1)  (mitochondrial membrane)
   Genes: TAZ1

12779. MLCL (2-16:1, 3-18:1, 4-16:1):PC (1-18:0, 2-16:1) acyltransferase, mitochondrial membrane
   monolysocardiolipin (2-16:1, 3-18:1, 4-16:1) + phosphatidylcholine (1-18:0, 2-16:1) => cardiolipin (1-16:1, 2-16:1, 3-18:1, 4-16:1) + 1-acylglycerophosphocholine (18:0)  (mitochondrial membrane)
   Genes: TAZ1

12780. MLCL (2-16:1, 3-18:1, 4-16:1):PC (1-18:0, 2-16:1) acyltransferase, mitochondrial membrane
   cardiolipin (1-16:1, 2-16:1, 3-18:1, 4-16:1) + 1-acylglycerophosphocholine (18:0) => monolysocardiolipin (2-16:1, 3-18:1, 4-16:1) + phosphatidylcholine (1-18:0, 2-16:1)  (mitochondrial membrane)
   Genes: TAZ1

12781. MLCL (2-16:1, 3-18:1, 4-16:1):PC (1-18:1, 2-16:1) acyltransferase, mitochondrial membrane
   monolysocardiolipin (2-16:1, 3-18:1, 4-16:1) + phosphatidylcholine (1-18:1, 2-16:1) => cardiolipin (1-16:1, 2-16:1, 3-18:1, 4-16:1) + 1-acylglycerophosphocholine (18:1)  (mitochondrial membrane)
   Genes: TAZ1

12782. MLCL (2-16:1, 3-18:1, 4-16:1):PC (1-18:1, 2-16:1) acyltransferase, mitochondrial membrane
   cardiolipin (1-16:1, 2-16:1, 3-18:1, 4-16:1) + 1-acylglycerophosphocholine (18:1) => monolysocardiolipin (2-16:1, 3-18:1, 4-16:1) + phosphatidylcholine (1-18:1, 2-16:1)  (mitochondrial membrane)
   Genes: TAZ1

12783. MLCL (2-16:1, 3-18:1, 4-16:1):PC (1-16:0, 2-18:1) acyltransferase, mitochondrial membrane
   monolysocardiolipin (2-16:1, 3-18:1, 4-16:1) + phosphatidylcholine (1-16:0, 2-18:1) => cardiolipin (1-18:1, 2-16:1, 3-18:1, 4-16:1) + 1-acylglycerophosphocholine (16:0)  (mitochondrial membrane)
   Genes: TAZ1

12784. MLCL (2-16:1, 3-18:1, 4-16:1):PC (1-16:1, 2-18:1) acyltransferase, mitochondrial membrane
   cardiolipin (1-18:1, 2-16:1, 3-18:1, 4-16:1) + 1-acylglycerophosphocholine (16:1) => monolysocardiolipin (2-16:1, 3-18:1, 4-16:1) + phosphatidylcholine (1-16:1, 2-18:1)  (mitochondrial membrane)
   Genes: TAZ1

12785. MLCL (2-16:1, 3-18:1, 4-16:1):PC (1-16:1, 2-18:1) acyltransferase, mitochondrial membrane
   monolysocardiolipin (2-16:1, 3-18:1, 4-16:1) + phosphatidylcholine (1-16:1, 2-18:1) => cardiolipin (1-18:1, 2-16:1, 3-18:1, 4-16:1) + 1-acylglycerophosphocholine (16:1)  (mitochondrial membrane)
   Genes: TAZ1

12786. MLCL (2-16:1, 3-18:1, 4-16:1):PC (1-18:0, 2-18:1) acyltransferase, mitochondrial membrane
   cardiolipin (1-18:1, 2-16:1, 3-18:1, 4-16:1) + 1-acylglycerophosphocholine (18:0) => monolysocardiolipin (2-16:1, 3-18:1, 4-16:1) + phosphatidylcholine (1-18:0, 2-18:1)  (mitochondrial membrane)
   Genes: TAZ1

12787. MLCL (2-16:1, 3-18:1, 4-16:1):PC (1-18:0, 2-18:1) acyltransferase, mitochondrial membrane
   monolysocardiolipin (2-16:1, 3-18:1, 4-16:1) + phosphatidylcholine (1-18:0, 2-18:1) => cardiolipin (1-18:1, 2-16:1, 3-18:1, 4-16:1) + 1-acylglycerophosphocholine (18:0)  (mitochondrial membrane)
   Genes: TAZ1

12788. MLCL (2-16:1, 3-18:1, 4-16:1):PC (1-18:1, 2-18:1) acyltransferase, mitochondrial membrane
   cardiolipin (1-18:1, 2-16:1, 3-18:1, 4-16:1) + 1-acylglycerophosphocholine (18:1) => monolysocardiolipin (2-16:1, 3-18:1, 4-16:1) + phosphatidylcholine (1-18:1, 2-18:1)  (mitochondrial membrane)
   Genes: TAZ1

12789. MLCL (2-16:1, 3-18:1, 4-16:1):PC (1-18:1, 2-18:1) acyltransferase, mitochondrial membrane
   monolysocardiolipin (2-16:1, 3-18:1, 4-16:1) + phosphatidylcholine (1-18:1, 2-18:1) => cardiolipin (1-18:1, 2-16:1, 3-18:1, 4-16:1) + 1-acylglycerophosphocholine (18:1)  (mitochondrial membrane)
   Genes: TAZ1

12790. MLCL (1-18:1, 2-16:1, 4-16:1):PC (1-16:0, 2-18:1) acyltransferase, mitochondrial membrane
   cardiolipin (1-18:1, 2-16:1, 3-18:1, 4-16:1) + 1-acylglycerophosphocholine (16:0) => monolysocardiolipin (1-18:1, 2-16:1, 4-16:1) + phosphatidylcholine (1-16:0, 2-18:1)  (mitochondrial membrane)
   Genes: TAZ1

12791. MLCL (1-18:1, 2-16:1, 4-16:1):PC (1-16:1, 2-18:1) acyltransferase, mitochondrial membrane
   monolysocardiolipin (1-18:1, 2-16:1, 4-16:1) + phosphatidylcholine (1-16:1, 2-18:1) => cardiolipin (1-18:1, 2-16:1, 3-18:1, 4-16:1) + 1-acylglycerophosphocholine (16:1)  (mitochondrial membrane)
   Genes: TAZ1

12792. MLCL (1-18:1, 2-16:1, 4-16:1):PC (1-16:1, 2-18:1) acyltransferase, mitochondrial membrane
   cardiolipin (1-18:1, 2-16:1, 3-18:1, 4-16:1) + 1-acylglycerophosphocholine (16:1) => monolysocardiolipin (1-18:1, 2-16:1, 4-16:1) + phosphatidylcholine (1-16:1, 2-18:1)  (mitochondrial membrane)
   Genes: TAZ1